One subsystem of AGORA2 Streptococcus mutans SF1, a genome-scale metabolic model of Streptococcus mutans SF1, version 2.01: 7 reactions and 7 genes.

- ATP + myo-inositol 1,3,4,6-tetrakisphosphate(8-) → ADP + proton + myo-inositol 1,3,4,5,6-pentakisphosphate(10-) in the cytosol. ATP:1D-Myo-Inositol-1, 3, 4, 6-Tetrakisphosphate 5-Phosphotransferase (EC 2.7.1.140), encoded by SMU80_RS07340 or WP_002293750.1 or SMU80_RS05280. Rhea 12720; KEGG R03478.
- Water + myo-inositol hexakisphosphate(12-) ⇌ myo-inositol 1,3,4,5,6-pentakisphosphate(10-) + hydrogenphosphate in the cytosol. myo-Inositol-hexakisphosphate 6-phosphohydrolase, encoded by SMU80_RS03885.
- 1D-myo-inositol 1-phosphate(2-) ⇌ D-Glucose 6-phosphate in the cytosol. Myo-inositol-1-phosphate isomerase (EC 5.5.1.4), encoded by SMU80_RS07195. MetaNetX MNXR69445.
- Water + 1D-myo-inositol 1-phosphate(2-) → myo-inositol + hydrogenphosphate in the cytosol. Myo-Inositol 1-Phosphatase (EC 3.1.3.25), encoded by SMU80_RS01170. Rhea 27673; KEGG R01185; MetaNetX MNXR101570.
- Water + 1D-myo-inositol 3-phosphate(2-) → myo-inositol + hydrogenphosphate in the cytosol. Myo-Inositol 3-Phosphatase (EC 3.1.3.25), encoded by SMU80_RS01170. Rhea 30742; KEGG R01187; MetaNetX MNXR101574.
- Water + 1D-myo-inositol 4-phosphate(2-) → myo-inositol + hydrogenphosphate in the cytosol. Myo-Inositol 4-Phosphatase (EC 3.1.3.25), encoded by SMU80_RS01170. Rhea 30738; KEGG R01186; MetaNetX MNXR101579.
- ATP + 1-phosphatidyl-1D-myo-inositol 4-phosphate(3-) ⇌ ADP + proton + phosphatidylinositol 4,5-bisphosphate in the cytosol. ATP:1-phosphatidyl-1D-myo-inositol-4-phosphate 5-phosphotransferase, encoded by WP_002261939.1.

Genes: SMU80_RS07340, WP_002293750.1, SMU80_RS05280, SMU80_RS07195, SMU80_RS01170, SMU80_RS03885, WP_002261939.1

Subsystem: Inositol phosphate metabolism